# Cornified envelope formation - Escherichia coli O7:K1 IAI39 (ExPEC)
KEGG pathway ect04382
Organism: Escherichia coli O7:K1 IAI39 (ExPEC) (Prokaryotes > Bacteria > Enterobacteria > Escherichia)
Projected from a reference pathway through KEGG orthologs, so not all of it need apply to this organism.
Class: Organismal Systems > Development and regeneration

## Genes
  ECIAI39_3473: Putative 8-amino-7-oxononanoate synthase [K00654; EC 2.3.1.50]
  hutH (ECIAI39_0694): histidine ammonia-lyase (histidase) pre-protein [K01745; EC 4.3.1.3]
